D-Alanine metabolism in Koribacter versatilis (strain Ellin345)
Subsystem of Path2Models BMID000000140739, a genome-scale metabolic model of Koribacter versatilis (strain Ellin345). It holds 2 reactions and 6 genes.
The model assigns no subsystems; reactions are grouped by the KEGG pathway of their KEGG reaction, so a group may be only a fragment of its pathway. Arrows are two-way because the pipeline did not curate directions.

- H(+) + D-alanyl-D-alanine + ADP + phosphate <-> 2 D-alanine zwitterion + ATP in the intracellular. D-alanine:D-alanine ligase (ADP-forming) (EC 6.3.2.4), encoded by Acid345_1551 or Acid345_4592 or MetaCyc_GHL8_1563_MONOMER or MetaCyc_GHL8_4639_MONOMER. KEGG R01150.
- D-alanine zwitterion <-> L-alanine zwitterion in the intracellular. alanine racemase (EC 5.1.1.1), encoded by Acid345_4221 or MetaCyc_GHL8_4258_MONOMER. KEGG R00401.